KBase model GCF_000026005.1: Streptomycin biosynthesis
Organism: Ehrlichia ruminantium str. Welgevonden
5 reactions and 1 gene.
The model file names no subsystems; reactions are grouped by the subsystem or pathway that their identifiers have in BiGG, VMH, KEGG or MetaCyc, so a group may be only a fragment of its pathway.

1. 1D-myo-Inositol 3-phosphate phosphohydrolase, EC 3.1.3.25
   H2O + Inositol 3-phosphate -> Phosphate + L-Inositol  (cytosol)
   Genes: ERUM_RS01740

2. dTTP:alpha-D-glucose-1-phosphate thymidylyltransferase, EC 2.7.7.24
   Glucose-1-phosphate + TTP -> PPi + dTDPglucose  (cytosol)

3. dTDPglucose 4,6-hydro-lyase, EC 4.2.1.46
   dTDPglucose -> H2O + dTDP-4-oxo-6-deoxy-D-glucose  (cytosol)

4. dTDP-4-dehydro-6-deoxy-D-glucose 3,5-epimerase, EC 5.1.3.13
   dTDP-4-oxo-6-deoxy-D-glucose -> dTDP-4-oxo-L-rhamnose  (cytosol)

5. dTDP-6-deoxy-L-mannose:NADP+ 4-oxidoreductase, EC 1.1.1.133
   NADPH + H+ + dTDP-4-oxo-L-rhamnose -> NADP + dTDP-rhamnose  (cytosol)